Transport, ABC system in an organism or community that the file does not name
Subsystem of 1080_or_mb1_mdr_rdr_dp_mb2_lib_bz_fix (JorgeAEP/JorgeEspejel_MasterThesis), a genome-scale metabolic model of an organism or community that the file does not name. It holds 22 reactions and 30 genes.
The model file names no subsystems; reactions are grouped by the subsystem or pathway that their identifiers have in BiGG, VMH, KEGG or MetaCyc, so a group may be only a fragment of its pathway.

reaction | equation | compartment | EC | gene rule | PMID
GABA transport via ABC system  periplasm | 4-Aminobutanoate [periplasm] + ATP [cytosol] + H2O [cytosol] -> 4-Aminobutanoate [cytosol] + ADP [cytosol] + H+ [cytosol] + Phosphate [cytosol] | several | - | NOCFIE_00530 and NOCFIE_00531 and NOCFIE_00532 | -
L Alaninylglutamate  LalaLglu  transport via ABC system  periplasm | L-alanine-L-glutamate [periplasm] + ATP [cytosol] + H2O [cytosol] -> L-alanine-L-glutamate [cytosol] + ADP [cytosol] + H+ [cytosol] + Phosphate [cytosol] | several | - | (NOCFIE_00809 and NOCFIE_01381 and NOCFIE_01382 and NOCFIE_01383 and NOCFIE_01384) or (NOCFIE_01381 and NOCFIE_01382 and NOCFIE_01383 and NOCFIE_01384 and NOCFIE_04598) | -
L Alaninylhistidine  Ala His  transport via ABC system  periplasm | L alaninylhistidine [periplasm] + ATP [cytosol] + H2O [cytosol] -> ADP [cytosol] + L alaninylhistidine [cytosol] + H+ [cytosol] + Phosphate [cytosol] | several | - | (NOCFIE_00809 and NOCFIE_01381 and NOCFIE_01382 and NOCFIE_01383 and NOCFIE_01384) or (NOCFIE_01381 and NOCFIE_01382 and NOCFIE_01383 and NOCFIE_01384 and NOCFIE_04598) | -
L Alaninylleucine  Ala Leu  transport via ABC system  periplasm | L alaninylleucine [periplasm] + ATP [cytosol] + H2O [cytosol] -> ADP [cytosol] + L alaninylleucine [cytosol] + H+ [cytosol] + Phosphate [cytosol] | several | - | (NOCFIE_00809 and NOCFIE_01381 and NOCFIE_01382 and NOCFIE_01383 and NOCFIE_01384) or (NOCFIE_01381 and NOCFIE_01382 and NOCFIE_01383 and NOCFIE_01384 and NOCFIE_04598) | -
L Alaninylthreonine  Ala thr  transport via ABC system  periplasm | L alaninylthreonine [periplasm] + ATP [cytosol] + H2O [cytosol] -> ADP [cytosol] + L alaninylthreonine [cytosol] + H+ [cytosol] + Phosphate [cytosol] | several | - | (NOCFIE_00809 and NOCFIE_01381 and NOCFIE_01382 and NOCFIE_01383 and NOCFIE_01384) or (NOCFIE_01381 and NOCFIE_01382 and NOCFIE_01383 and NOCFIE_01384 and NOCFIE_04598) | -
L Alaninyltryptophan  Ala Trp  transport via ABC system  periplasm | L alaninyltryptophan [periplasm] + ATP [cytosol] + H2O [cytosol] -> ADP [cytosol] + L alaninyltryptophan [cytosol] + H+ [cytosol] + Phosphate [cytosol] | several | - | (NOCFIE_00809 and NOCFIE_01381 and NOCFIE_01382 and NOCFIE_01383 and NOCFIE_01384) or (NOCFIE_01381 and NOCFIE_01382 and NOCFIE_01383 and NOCFIE_01384 and NOCFIE_04598) | -
Carnosine transport via ABC system  periplasm | ATP [cytosol] + L-Carnosine [periplasm] + H2O [cytosol] -> ADP [cytosol] + L-Carnosine [cytosol] + H+ [cytosol] + Phosphate [cytosol] | several | - | (NOCFIE_00809 and NOCFIE_01381 and NOCFIE_01382 and NOCFIE_01383 and NOCFIE_01384) or (NOCFIE_01381 and NOCFIE_01382 and NOCFIE_01383 and NOCFIE_01384 and NOCFIE_04598) | -
D lysine transport via ABC system  periplasm | ATP [cytosol] + H2O [cytosol] + D-Lysine [periplasm] -> ADP [cytosol] + H+ [cytosol] + D-Lysine [cytosol] + Phosphate [cytosol] | several | - | NOCFIE_03365 and NOCFIE_03366 and NOCFIE_03367 | -
Dimethyl sulfone transport via ABC system  periplasm | ATP [cytosol] + Dimethyl sulfone [periplasm] + H2O [cytosol] -> ADP [cytosol] + Dimethyl sulfone [cytosol] + H+ [cytosol] + Phosphate [cytosol] | several | - | (NOCFIE_01172 and NOCFIE_02578 and NOCFIE_02580) or (NOCFIE_02923 and NOCFIE_02924 and NOCFIE_02925) | -
L Glycinylglutamine  Gly Gln  transport via ABC system  periplasm | ATP [cytosol] + L glycinylglutamine [periplasm] + H2O [cytosol] -> ADP [cytosol] + L glycinylglutamine [cytosol] + H+ [cytosol] + Phosphate [cytosol] | several | - | (NOCFIE_00809 and NOCFIE_01381 and NOCFIE_01382 and NOCFIE_01383 and NOCFIE_01384) or (NOCFIE_01381 and NOCFIE_01382 and NOCFIE_01383 and NOCFIE_01384 and NOCFIE_04598) | -
L Glycinylglutamate  Gly Glu  transport via ABC system  periplasm | ATP [cytosol] + L glycinylglutamate [periplasm] + H2O [cytosol] -> ADP [cytosol] + L glycinylglutamate [cytosol] + H+ [cytosol] + Phosphate [cytosol] | several | - | (NOCFIE_00809 and NOCFIE_01381 and NOCFIE_01382 and NOCFIE_01383 and NOCFIE_01384) or (NOCFIE_01381 and NOCFIE_01382 and NOCFIE_01383 and NOCFIE_01384 and NOCFIE_04598) | -
L Glycinilglycine  Gly Gly  transport via ABC system  periplasm | ATP [cytosol] + Glycylglycine [periplasm] + H2O [cytosol] -> ADP [cytosol] + Glycylglycine [cytosol] + H+ [cytosol] + Phosphate [cytosol] | several | - | (NOCFIE_00809 and NOCFIE_01381 and NOCFIE_01382 and NOCFIE_01383 and NOCFIE_01384) or (NOCFIE_01381 and NOCFIE_01382 and NOCFIE_01383 and NOCFIE_01384 and NOCFIE_04598) | -
L Glycinylmethionine  Gly Met  transport via ABC system  periplasm | ATP [cytosol] + L Glycinylmethionine [periplasm] + H2O [cytosol] -> ADP [cytosol] + L Glycinylmethionine [cytosol] + H+ [cytosol] + Phosphate [cytosol] | several | - | (NOCFIE_00809 and NOCFIE_01381 and NOCFIE_01382 and NOCFIE_01383 and NOCFIE_01384) or (NOCFIE_01381 and NOCFIE_01382 and NOCFIE_01383 and NOCFIE_01384 and NOCFIE_04598) | -
L Glycinilphenylalanin  Gly Phe  transport via ABC system  periplasm | ATP [cytosol] + Glycylphenylalanine [periplasm] + H2O [cytosol] -> ADP [cytosol] + Glycylphenylalanine [cytosol] + H+ [cytosol] + Phosphate [cytosol] | several | - | (NOCFIE_00809 and NOCFIE_01381 and NOCFIE_01382 and NOCFIE_01383 and NOCFIE_01384) or (NOCFIE_01381 and NOCFIE_01382 and NOCFIE_01383 and NOCFIE_01384 and NOCFIE_04598) | -
L Glycinylserine  Gly Ser  transport via ABC system  periplasm | ATP [cytosol] + L glycinylserine [periplasm] + H2O [cytosol] -> ADP [cytosol] + L glycinylserine [cytosol] + H+ [cytosol] + Phosphate [cytosol] | several | - | (NOCFIE_00809 and NOCFIE_01381 and NOCFIE_01382 and NOCFIE_01383 and NOCFIE_01384) or (NOCFIE_01381 and NOCFIE_01382 and NOCFIE_01383 and NOCFIE_01384 and NOCFIE_04598) | -
L Histidinylglycine  His Gly  transport via ABC system  periplasm | ATP [cytosol] + H2O [cytosol] + L histidinylglycine [periplasm] -> ADP [cytosol] + H+ [cytosol] + L histidinylglycine [cytosol] + Phosphate [cytosol] | several | - | (NOCFIE_00809 and NOCFIE_01381 and NOCFIE_01382 and NOCFIE_01383 and NOCFIE_01384) or (NOCFIE_01381 and NOCFIE_01382 and NOCFIE_01383 and NOCFIE_01384 and NOCFIE_04598) | -
L Histidinylhistidine  His His  transport via ABC system  periplasm | ATP [cytosol] + H2O [cytosol] + L histidinylhistidine [periplasm] -> ADP [cytosol] + H+ [cytosol] + L histidinylhistidine [cytosol] + Phosphate [cytosol] | several | - | (NOCFIE_00809 and NOCFIE_01381 and NOCFIE_01382 and NOCFIE_01383 and NOCFIE_01384) or (NOCFIE_01381 and NOCFIE_01382 and NOCFIE_01383 and NOCFIE_01384 and NOCFIE_04598) | -
L leucylleucine  leuleu  transport via ABC system  periplasm | ATP [cytosol] + H2O [cytosol] + Leucylleucine [periplasm] -> ADP [cytosol] + H+ [cytosol] + Leucylleucine [cytosol] + Phosphate [cytosol] | several | - | (NOCFIE_00809 and NOCFIE_01381 and NOCFIE_01382 and NOCFIE_01383 and NOCFIE_01384) or (NOCFIE_01381 and NOCFIE_01382 and NOCFIE_01383 and NOCFIE_01384 and NOCFIE_04598) | -
Phenylacetaldehyde transport via ABC system  periplasm | ATP [cytosol] + H2O [cytosol] + Phenylacetaldehyde [periplasm] -> ADP [cytosol] + H+ [cytosol] + Phenylacetaldehyde [cytosol] + Phosphate [cytosol] | several | - | NOCFIE_03001 | -
Siroheme transport via ABC system  periplasm to cytosol | ATP [cytosol] + H2O [cytosol] + Siroheme [periplasm] -> ADP [cytosol] + H+ [cytosol] + Phosphate [cytosol] + Siroheme [cytosol] | several | - | NOCFIE_01612 and NOCFIE_01613 and NOCFIE_01614 | -
Urea transport via ABC system (periplasm) | ATP [cytosol] + H2O [cytosol] + Urea [periplasm] -> ADP [cytosol] + H+ [cytosol] + Phosphate [cytosol] + Urea [cytosol] | several | - | (NOCFIE_03687 and NOCFIE_04168 and NOCFIE_04169 and NOCFIE_04171) or (NOCFIE_03687 and NOCFIE_03688 and NOCFIE_03689 and NOCFIE_03690 and NOCFIE_03691) | -
Pentanesulfonate transport via ABC system  periplasm | ATP [cytosol] + H2O [cytosol] + Pentanesulfonate [periplasm] -> ADP [cytosol] + H+ [cytosol] + Pentanesulfonate [cytosol] + Phosphate [cytosol] | several | - | (NOCFIE_01172 and NOCFIE_02578 and NOCFIE_02580) or (NOCFIE_02923 and NOCFIE_02924 and NOCFIE_02925) | -